CC (cumbof/muODE): odd iso-branched-chain fatty acid biosynthesis
Organism: an organism or community that the file does not name
90 reactions and 10 genes.

- 2-Oxoglutarate + L-Leucine <-> L-Glutamate + 4MOP in the cytosol. L-Leucine:2-oxoglutarate aminotransferase (EC 2.6.1.42), encoded by CP102277_1_1044.
- 2-Oxoglutarate + L-Valine <-> L-Glutamate + 3-Methyl-2-oxobutanoate in the cytosol. L-Valine:2-oxoglutarate aminotransferase (EC 2.6.1.42), encoded by CP102277_1_1044.
- 2-Oxoglutarate + L-Isoleucine <-> L-Glutamate + 3MOP in the cytosol. L-Isoleucine:2-oxoglutarate aminotransferase (EC 2.6.1.42), encoded by CP102277_1_1044.
- NAD + CoA + 3MOP -> CO2 + NADH + 2-Methylbutyryl-CoA in the cytosol. (S)-3-methyl-2-oxopentanoate:NAD+ 2-oxidoreductase (CoA-methylbutanoylating) (EC 1.2.1.25), encoded by CP102277_1_808.
- NAD + CoA + 3-Methyl-2-oxobutanoate -> CO2 + NADH + Isobutyryl-CoA in the cytosol. 3-methyl-2-oxobutanoate:NAD+ oxidoreductase (CoA-mehtylpropanoylating) (EC 1.2.1.25), encoded by CP102277_1_808.
- NAD + CoA + 4MOP -> CO2 + NADH + Isovaleryl-CoA in the cytosol. 4-methyl-2-oxopentanoate:NAD+ oxidoreductase (CoA-mehtylpropanoylating) (EC 1.2.1.25), encoded by CP102277_1_808.
- H+ + NADH + (2E)-Dodecenoyl-[acp] -> NAD + Dodecanoyl-ACP in the cytosol. Dodecanoyl-[acyl-carrier protein]:malonyl-CoA C-acyltransferase(decarboxylating, oxoacyl- and enoyl-reducing) (EC 1.3.1.9), encoded by CP102277_1_603.
- H+ + Dodecanoyl-ACP + Malonyl-acyl-carrierprotein- -> CO2 + 3-oxotetradecanoyl-acp + ACP in the cytosol. dodecanoyl-[acyl-carrier-protein]:malonyl-[acyl-carrier-protein] C-acyltransferase (decarboxylating) (EC 2.3.1.179, 2.3.1.41), encoded by CP102277_1_601 or CP102277_1_605 or CP102277_1_606.
- NADP + HMA <-> H+ + NADPH + 3-oxotetradecanoyl-acp in the cytosol. (3R)-3-Hydroxytetradecanoyl-[acyl-carrier-protein]:NADP+ oxidoreductase (EC 1.1.1.100), encoded by CP102277_1_605.
- H2O + Dodecanoyl-ACP -> H+ + ACP + ddca in the cytosol. Dodecanoyl-[acyl-carrier-protein] hydrolase (EC 3.1.2.21), encoded by CP102277_1_1682 or CP102277_1_1992 or CP102277_1_2006 or CP102277_1_2355.
- (R)-3-Hydroxybutanoyl-[acyl-carrier protein] -> H2O + But-2-enoyl-[acyl-carrier protein] in the cytosol. (3R)-3-Hydroxybutanoyl-[acyl-carrier-protein] hydro-lyase (EC 4.2.1.59), no gene assigned.
- H+ + NADH + But-2-enoyl-[acyl-carrier protein] -> NAD + Butyryl-ACP in the cytosol. Butyryl-[acyl-carrier protein]:malonyl-CoA C-acyltransferase(decarboxylating, oxoacyl- and enoyl-reducing) (EC 1.3.1.9), encoded by CP102277_1_603.
- H+ + Butyryl-ACP + Malonyl-acyl-carrierprotein- -> CO2 + 3-Oxohexanoyl-[acp] + ACP in the cytosol. butyryl-[acyl-carrier protein]:malonyl-[acyl-carrier-protein] C-acyltransferase (decarboxylating) (EC 2.3.1.179, 2.3.1.41), encoded by CP102277_1_601 or CP102277_1_605 or CP102277_1_606.
- NADP + D-3-Hydroxyhexanoyl-[acp] <-> H+ + NADPH + 3-Oxohexanoyl-[acp] in the cytosol. (3R)-3-Hydroxyhexanoyl-[acyl-carrier-protein]:NADP+ oxidoreductase (EC 1.1.1.100), encoded by CP102277_1_605.
- H+ + NADPH + But-2-enoyl-[acyl-carrier protein] -> NADP + Butyryl-ACP in the cytosol. Butyryl-[acyl-carrier protein]:malonyl-CoA C-acyltransferase(decarboxylating, oxoacyl- and enoyl-reducing and thioester-hydrolysing) (EC 1.3.1.10, 1.3.1.104, 1.3.1.39), encoded by CP102277_1_603.
- (R)-3-Hydroxyacyl-[acyl-carrier protein] <-> H2O + But-2-enoyl-[acyl-carrier protein] in the cytosol. 3-hydroxyacyl-[acyl-carrier-protein] dehydratase (n-C4:0) (EC 4.2.1.59), no gene assigned.
- D-3-Hydroxyhexanoyl-[acp] <-> H2O + (2E)-Hexenoyl-[acp] in the cytosol. (3R)-3-Hydroxybutanoyl-[acyl-carrier-protein] hydro-lyase (EC 2.3.1.85, 2.3.1.86), encoded by CP102277_1_605.
- H+ + NADH + (2E)-Hexenoyl-[acp] -> NAD + Hexanoyl-ACP in the cytosol. Hexanoyl-[acyl-carrier protein]:malonyl-CoA C-acyltransferase(decarboxylating, oxoacyl- and enoyl-reducing) (EC 1.3.1.9), encoded by CP102277_1_603.
- H+ + Hexanoyl-ACP + Malonyl-acyl-carrierprotein- -> CO2 + 3-oxooctanoyl-acp + ACP in the cytosol. hexanoyl-[acyl-carrier protein]:malonyl-[acyl-carrier-protein] C-acyltransferase (decarboxylating) (EC 2.3.1.179, 2.3.1.41), encoded by CP102277_1_601 or CP102277_1_605 or CP102277_1_606.
- NADP + (R)-3-Hydroxyoctanoyl-[acyl-carrier protein] <-> H+ + NADPH + 3-oxooctanoyl-acp in the cytosol. (3R)-3-Hydroxyoctanoyl-[acyl-carrier-protein]:NADP+ oxidoreductase (EC 1.1.1.100), encoded by CP102277_1_605.
- H+ + NADPH + (2E)-Hexenoyl-[acp] -> NADP + Hexanoyl-ACP in the cytosol. Hexanoyl-[acyl-carrier protein]:oxoacyl- and enoyl-reducing and thioester-hydrolysing) (EC 1.3.1.10, 1.3.1.104, 1.3.1.39), encoded by CP102277_1_603.
- R-3-hydroxypalmitoyl-acyl-carrierprotein- <-> H2O + (2E)-Hexadecenoyl-[acp] in the cytosol. (3R)-3-Hydroxypalmitoyl-[acyl-carrier-protein] hydro-lyase (EC 2.3.1.85, 2.3.1.86), encoded by CP102277_1_605.
- H+ + NADH + (2E)-Hexadecenoyl-[acp] -> NAD + hexadecanoyl-acp in the cytosol. Hexadecanoyl-[acyl-carrier protein]:malonyl-CoA C-acyltransferase(decarboxylating, oxoacyl- and enoyl-reducing) (EC 1.3.1.9), encoded by CP102277_1_603.
- H+ + NADPH + (2E)-Hexadecenoyl-[acp] -> NADP + hexadecanoyl-acp in the cytosol. Hexadecanoyl-[acyl-carrier protein:malonyl-CoA C-acyltransferase(decarboxylating, oxoacyl- and enoyl-reducing and thioester-hydrolysing) (EC 1.3.1.10, 1.3.1.104, 1.3.1.39), encoded by CP102277_1_603.
- H+ + NADH + (2E)-Hexadecenoyl-[acp] -> NAD + Palmitoyl-ACP in the cytosol. trans hexadecenoyl-[acp] reductase (EC 1.3.1.9), encoded by CP102277_1_603.
- H+ + NADPH + (2E)-Hexadecenoyl-[acp] <-> NADP + Palmitoyl-ACP in the cytosol. trans hexadecenoyl-[acp] reductase (NADPH, B-specific) (EC 1.3.1.10, 1.3.1.104, 1.3.1.39), encoded by CP102277_1_603.
- (R)-3-Hydroxyoctanoyl-[acyl-carrier protein] -> H2O + (2E)-Octenoyl-[acp] in the cytosol. (3R)-3-Hydroxybutanoyl-[acyl-carrier-protein] hydro-lyase (EC 2.3.1.85, 2.3.1.86), encoded by CP102277_1_605.
- H+ + NADH + (2E)-Octenoyl-[acp] -> NAD + Octanoyl-ACP in the cytosol. Octanoyl-[acyl-carrier protein]:malonyl-CoA C-acyltransferase(decarboxylating, oxoacyl- and enoyl-reducing) (EC 1.3.1.9), encoded by CP102277_1_603.
- H+ + Octanoyl-ACP + Malonyl-acyl-carrierprotein- -> CO2 + 3-oxodecanoyl-acp + ACP in the cytosol. Octanoyl-[acyl-carrier protein]:malonyl-[acyl-carrier-protein] C-acyltransferase (decarboxylating) (EC 2.3.1.179, 2.3.1.41), encoded by CP102277_1_601 or CP102277_1_605 or CP102277_1_606.
- H+ + NADPH + 3-oxodecanoyl-acp -> NADP + (R)-3-Hydroxydecanoyl-[acyl-carrier protein] in the cytosol. (3R)-3-Hydroxydecanoyl-[acyl-carrier-protein]:NADP+ oxidoreductase (EC 1.1.1.100), encoded by CP102277_1_605.
- (R)-3-Hydroxydecanoyl-[acyl-carrier protein] <-> H2O + (2E)-Decenoyl-[acp] in the cytosol. (3R)-3-Hydroxybutanoyl-[acyl-carrier-protein] hydro-lyase (EC 2.3.1.85, 2.3.1.86), encoded by CP102277_1_605.
- H+ + NADH + (2E)-Decenoyl-[acp] -> NAD + Decanoyl-ACP in the cytosol. Decanoyl-[acyl-carrier protein]:malonyl-CoA C-acyltransferase(decarboxylating, oxoacyl- and enoyl-reducing) (EC 1.3.1.9), encoded by CP102277_1_603.
- H+ + Decanoyl-ACP + Malonyl-acyl-carrierprotein- -> CO2 + 3-oxododecanoyl-acp + ACP in the cytosol. Decanoyl-[acyl-carrier protein]:malonyl-[acyl-carrier-protein] C-acyltransferase (decarboxylating) (EC 2.3.1.179, 2.3.1.41), encoded by CP102277_1_601 or CP102277_1_605 or CP102277_1_606.
- NADP + D-3-Hydroxydodecanoyl-[acp] <-> H+ + NADPH + 3-oxododecanoyl-acp in the cytosol. (3R)-3-Hydroxydodecanoyl-[acyl-carrier-protein]:NADP+ oxidoreductase (EC 1.1.1.100), encoded by CP102277_1_605.
- H2O + Decanoyl-ACP -> H+ + ACP + Decanoate in the cytosol. fatty-acyl-ACP hydrolase (EC 3.1.2.14), no gene assigned.
- H+ + NADPH + (2E)-Decenoyl-[acp] -> NADP + Decanoyl-ACP in the cytosol. Decanoyl-[acyl-carrier protein]:malonyl-CoA C-acyltransferase(decarboxylating, oxoacyl- and enoyl-reducing and thioester-hydrolysing) (EC 1.3.1.10, 1.3.1.104, 1.3.1.39), encoded by CP102277_1_603.
- H2O + Octanoyl-ACP -> H+ + ACP + octanoate in the cytosol. fatty-acyl-ACP hydrolase (EC 3.1.2.14), no gene assigned.
- H+ + NADPH + (2E)-Octenoyl-[acp] -> NADP + Octanoyl-ACP in the cytosol. Octanoyl-[acyl-carrier protein]:malonyl-CoA C-acyltransferase(decarboxylating, oxoacyl- and enoyl-reducing and thioester-hydrolysing) (EC 1.3.1.10, 1.3.1.104, 1.3.1.39), encoded by CP102277_1_603.
- HMA <-> H2O + (2E)-Tetradecenoyl-[acp] in the cytosol. (3R)-3-Hydroxypalmitoyl-[acyl-carrier-protein] hydro-lyase (EC 2.3.1.85, 2.3.1.86), encoded by CP102277_1_605.
- H+ + NADH + (2E)-Tetradecenoyl-[acp] -> NAD + Myristoyl-ACP in the cytosol. Tetradecanoyl-[acyl-carrier protein]:malonyl-CoA C-acyltransferase(decarboxylating, oxoacyl- and enoyl-reducing) (EC 1.3.1.9), encoded by CP102277_1_603.
- H+ + Myristoyl-ACP + Malonyl-acyl-carrierprotein- -> CO2 + 3-oxohexadecanoyl-acp + ACP in the cytosol. Tetradecanoyl-[acyl-carrier protein]:malonyl-[acyl-carrier-protein] C-acyltransferase (decarboxylating) (EC 2.3.1.179, 2.3.1.41), encoded by CP102277_1_601 or CP102277_1_605 or CP102277_1_606.
- NADP + R-3-hydroxypalmitoyl-acyl-carrierprotein- <-> H+ + NADPH + 3-oxohexadecanoyl-acp in the cytosol. (3R)-3-Hydroxypalmitoyl-[acyl-carrier-protein]:NADP+ oxidoreductase (EC 1.1.1.100), encoded by CP102277_1_605.
- H2O + Myristoyl-ACP -> H+ + ACP + Myristic acid in the cytosol. fatty-acyl-ACP hydrolase (EC 3.1.2.14), no gene assigned.
- H+ + NADPH + (2E)-Tetradecenoyl-[acp] -> NADP + Myristoyl-ACP in the cytosol. Tetradecanoyl-[acyl-carrier protein]:malonyl-CoA C-acyltransferase(decarboxylating, oxoacyl- and enoyl-reducing and thioester-hydrolysing) (EC 1.3.1.10, 1.3.1.104, 1.3.1.39), encoded by CP102277_1_603.
- NADP + (R)-3-Hydroxybutanoyl-[acyl-carrier protein] <-> H+ + NADPH + Acetoacetyl-ACP in the cytosol. (3R)-3-Hydroxybutanoyl-[acyl-carrier protein]:NADP+ oxidoreductase (EC 1.1.1.100), encoded by CP102277_1_605.
- H+ + Malonyl-acyl-carrierprotein- + Acetyl-ACP -> CO2 + Acetoacetyl-ACP + ACP in the cytosol. Acyl-[acyl-carrier-protein]:malonyl-[acyl-carrier-protein] C-acyltransferase (decarboxylating) (EC 2.3.1.179, 2.3.1.41), encoded by CP102277_1_601 or CP102277_1_605 or CP102277_1_606.
- H+ + NADPH + (2E)-Dodecenoyl-[acp] -> NADP + Dodecanoyl-ACP in the cytosol. Dodecanoyl-[acyl-carrier protein]: malonyl-CoA C-acyltransferase(decarboxylating, oxoacyl- and enoyl-reducing and thioester-hydrolysing) (EC 1.3.1.10, 1.3.1.104, 1.3.1.39), encoded by CP102277_1_603.
- H+ + NADPH + 4-methyl-3-oxo-hexanoyl-ACP <-> NADP + 4-methyl-3-hydroxy-hexanoyl-ACP in the cytosol. 4-methyl-3-oxo-hexanoyl-ACP:NADP+ oxidoreductase (EC 1.1.1.100), encoded by CP102277_1_605.
- H+ + NADPH + 6-methyl-3-oxo-octanoyl-ACP <-> NADP + 6-methyl-3-hydroxy-octanoyl-ACP in the cytosol. 6-methyl-3-oxo-octanoyl-ACP:NADP+ oxidoreductase (EC 1.1.1.100), encoded by CP102277_1_605.
- H+ + NADPH + 8-methyl-3-oxo-decanoyl-ACP <-> NADP + 8-methyl-3-hydroxy-decanoyl-ACP in the cytosol. 8-methyl-3-oxo-decanoyl-ACP:NADP+ oxidoreductase (EC 1.1.1.100), encoded by CP102277_1_605.
- H+ + NADPH + 10-methyl-3-oxo-dodecanoyl-ACP <-> NADP + 10-methyl-3-hydroxy-dodecanoyl-ACP in the cytosol. 10-methyl-3-oxo-dodecanoyl-ACP:NADP+ oxidoreductase (EC 1.1.1.100), encoded by CP102277_1_605.
- H+ + NADPH + 12-methyl-3-oxo-tetra-decanoyl-ACP <-> NADP + 12-methyl-3-hydroxy-tetra-decanoyl-ACP in the cytosol. 12-methyl-3-oxo-tetra-decanoyl-ACP:NADP+ oxidoreductase (EC 1.1.1.100), encoded by CP102277_1_605.
- H+ + NADPH + 14-methyl-3-oxo-hexa-decanoyl-ACP <-> NADP + 14-methyl-3-hydroxy-hexa-decanoyl-ACP in the cytosol. 14-methyl-3-oxo-hexa-decanoyl-ACP:NADP+ oxidoreductase (EC 1.1.1.100), encoded by CP102277_1_605.
- H+ + NADPH + 5-methyl-3-oxo-hexanoyl-ACP <-> NADP + 5-methyl-3-hydroxy-hexanoyl-ACP in the cytosol. 5-methyl-3-oxo-hexanoyl-ACP:NADP+ oxidoreductase (EC 1.1.1.100), encoded by CP102277_1_605.
- H+ + NADPH + 7-methyl-3-oxo-octanoyl-ACP <-> NADP + 7-methyl-3-hydroxy-octanoyl-ACP in the cytosol. 7-methyl-3-oxo-octanoyl-ACP:NADP+ oxidoreductase (EC 1.1.1.100), encoded by CP102277_1_605.
- H+ + NADPH + 9-methyl-3-oxo-decanoyl-ACP <-> NADP + 9-methyl-3-hydroxy-decanoyl-ACP in the cytosol. 9-methyl-3-oxo-decanoyl-ACP:NADP+ oxidoreductase (EC 1.1.1.100), encoded by CP102277_1_605.
- H+ + NADPH + 11-methyl-3-oxo-dodecanoyl-ACP <-> NADP + 11-methyl-3-hydroxy-dodecanoyl-ACP in the cytosol. 11-methyl-3-oxo-dodecanoyl-ACP:NADP+ oxidoreductase (EC 1.1.1.100), encoded by CP102277_1_605.
- H+ + NADPH + 13-methyl-3-oxo-tetra-decanoyl-ACP <-> NADP + 13-methyl-3-hydroxy-tetra-decanoyl-ACP in the cytosol. 13-methyl-3-oxo-tetra-decanoyl-ACP:NADP+ oxidoreductase (EC 1.1.1.100), encoded by CP102277_1_605.
- H+ + NADPH + 15-methyl-3-oxo-hexa-decanoyl-ACP <-> NADP + 15-methyl-3-hydroxy-hexa-decanoyl-ACP in the cytosol. 15-methyl-3-oxo-hexa-decanoyl-ACP:NADP+ oxidoreductase (EC 1.1.1.100), encoded by CP102277_1_605.
- H+ + NADPH + 4-methyl-3-oxo-pentanoyl-ACP <-> NADP + 4-methyl-3-hydroxy-pentanoyl-ACP in the cytosol. 4-methyl-3-oxo-pentanoyl-ACP:NADP+ oxidoreductase (EC 1.1.1.100), encoded by CP102277_1_605.
- H+ + NADPH + 6-methyl-3-oxo-heptanoyl-ACP <-> NADP + 6-methyl-3-hydroxy-heptanoyl-ACP in the cytosol. 6-methyl-3-oxo-heptanoyl-ACP:NADP+ oxidoreductase (EC 1.1.1.100), encoded by CP102277_1_605.
- H+ + NADPH + 8-methyl-3-oxo-nonanoyl-ACP <-> NADP + 8-methyl-3-hydroxy-nonanoyl-ACP in the cytosol. 8-methyl-3-oxo-nonanoyl-ACP:NADP+ oxidoreductase (EC 1.1.1.100), encoded by CP102277_1_605.
- H+ + NADPH + 10-methyl-3-oxo-undecanoyl-ACP <-> NADP + 10-methyl-3-hydroxy-undecanoyl-ACP in the cytosol. 10-methyl-3-oxo-undecanoyl-ACP:NADP+ oxidoreductase (EC 1.1.1.100), encoded by CP102277_1_605.
- H+ + NADPH + 12-methyl-3-oxo-tridecanoyl-ACP <-> NADP + 12-methyl-3-hydroxy-tridecanoyl-ACP in the cytosol. 12-methyl-3-oxo-tridecanoyl-ACP:NADP+ oxidoreductase (EC 1.1.1.100), encoded by CP102277_1_605.
- H+ + NADPH + 14-methyl-3-oxo-pentadecanoyl-ACP <-> NADP + 14-methyl-3-hydroxy-pentadecanoyl-ACP in the cytosol. 14-methyl-3-oxo-pentadecanoyl-ACP:NADP+ oxidoreductase (EC 1.1.1.100), encoded by CP102277_1_605.
- H+ + NADPH + 3-Oxooctodecanoyl-ACP <-> NADP + 3-Hydroxyoctodecanoyl-ACP in the cytosol. 3-Hydroxyoctodecanoyl-ACP:NADP+ oxidoreductase (EC 1.1.1.100), encoded by CP102277_1_605.
- H+ + NADH + trans-2,3-Dehydroacyl-[acyl-carrier protein] -> NAD + Acyl-[acyl-carrier protein] in the cytosol. acyl-[acyl-carrier-protein]:NAD+ oxidoreductase (EC 1.3.1.9), encoded by CP102277_1_603.
- H+ + NADPH + trans-2,3-Dehydroacyl-[acyl-carrier protein] -> NADP + Acyl-[acyl-carrier protein] in the cytosol. Acyl-[acyl-carrier protein]:NADP+ oxidoreductase (A-specific) (EC 1.3.1.10, 1.3.1.104, 1.3.1.39), encoded by CP102277_1_603.
- R-3-hydroxypalmitoyl-acyl-carrierprotein- <-> H2O + 2-Hexadecenoyl-[acyl-carrier protein] in the cytosol. (3R)-3-Hydroxypalmitoyl-[acyl-carrier protein] hydro-lyase (EC 4.2.1.59), no gene assigned.
- H+ + NADH + (2E)-Octadecenoyl-[acp] -> NAD + Stearoyl-[acyl-carrier protein] in the cytosol. rxn07579 (EC 1.3.1.9), encoded by CP102277_1_603.
- H2O + Stearoyl-[acyl-carrier protein] -> H+ + ACP + ocdca in the cytosol. RXN-9548 (EC 3.1.2.14), no gene assigned.
- H+ + NADPH + 3-oxo-cis-dodec-5-enoyl-[acyl-carrier protein] <-> NADP + (R)-3-hydroxy-cis-dodec-5-enoyl-[acyl-carrier protein] in the cytosol. 3-oxoacyl-[acyl-carrier-protein] reductase (n-C12:1) (EC 1.1.1.100), encoded by CP102277_1_605.
- (R)-3-hydroxy-cis-dodec-5-enoyl-[acyl-carrier protein] -> H2O + trans-3-cis-5-dodecenoyl-[acyl-carrier protein] in the cytosol. 3-hydroxyacyl-[acyl-carrier-protein] dehydratase (n-C12:1) (EC 4.2.1.59), no gene assigned.
- H+ + NADH + trans-3-cis-5-dodecenoyl-[acyl-carrier protein] <-> NAD + cis-dodec-5-enoyl-[acyl-carrier protein] in the cytosol. enoyl-[acyl-carrier-protein] reductase (NADH) (n-C12:1) (EC 1.3.1.9), encoded by CP102277_1_603.
- H+ + NADPH + trans-3-cis-5-dodecenoyl-[acyl-carrier protein] <-> NADP + cis-dodec-5-enoyl-[acyl-carrier protein] in the cytosol. enoyl-[acyl-carrier-protein] reductase (NADPH) (n-C12:1) (EC 1.3.1.10, 1.3.1.104, 1.3.1.39), encoded by CP102277_1_603.
- H+ + NADPH + 3-oxo-cis-myristol-7-eoyl-[acyl-carrier protein] <-> NADP + (R)-3-hydroxy-cis-myristol-7-eoyl-[acyl-carrier protein] in the cytosol. 3-oxoacyl-[acyl-carrier-protein] reductase (n-C14:1) (EC 1.1.1.100), encoded by CP102277_1_605.
- (R)-3-hydroxy-cis-myristol-7-eoyl-[acyl-carrier protein] -> H2O + trans-3-cis-7-myristoleoyl-[acyl-carrier protein] in the cytosol. 3-hydroxyacyl-[acyl-carrier-protein] dehydratase (n-C14:1) (EC 4.2.1.59), no gene assigned.
- H+ + NADH + trans-3-cis-7-myristoleoyl-[acyl-carrier protein] <-> NAD + Tetradecenoyl-ACP in the cytosol. enoyl-[acyl-carrier-protein] reductase (NADH) (n-C14:1) (EC 1.3.1.9), encoded by CP102277_1_603.
- H+ + NADPH + trans-3-cis-7-myristoleoyl-[acyl-carrier protein] <-> NADP + Tetradecenoyl-ACP in the cytosol. enoyl-[acyl-carrier-protein] reductase (NADPH) (n-C14:1) (EC 1.3.1.10, 1.3.1.104, 1.3.1.39), encoded by CP102277_1_603.
- H+ + NADPH + 3-oxo-cis-palm-9-eoyl-[acyl-carrier protein] <-> NADP + (R)-3-hydroxy-cis-palm-9-eoyl-[acyl-carrier protein] in the cytosol. 3-oxoacyl-[acyl-carrier-protein] reductase (n-C16:1) (EC 1.1.1.100), encoded by CP102277_1_605.
- (R)-3-hydroxy-cis-palm-9-eoyl-[acyl-carrier protein] -> H2O + trans-3-cis-9-palmitoleoyl-[acyl-carrier protein] in the cytosol. 3-hydroxyacyl-[acyl-carrier-protein] dehydratase (n-C16:1) (EC 4.2.1.59), no gene assigned.
- H+ + NADH + trans-3-cis-9-palmitoleoyl-[acyl-carrier protein] <-> NAD + Hexadecenoyl-ACP in the cytosol. enoyl-[acyl-carrier-protein] reductase (NADH) (n-C16:1) (EC 1.3.1.9), encoded by CP102277_1_603.
- H+ + NADPH + trans-3-cis-9-palmitoleoyl-[acyl-carrier protein] <-> NADP + Hexadecenoyl-ACP in the cytosol. enoyl-[acyl-carrier-protein] reductase (NADPH) (n-C16:1) (EC 1.3.1.10, 1.3.1.104, 1.3.1.39), encoded by CP102277_1_603.
- H+ + NADPH + 3-Oxooctadecanoyl-[acyl-carrier protein] <-> NADP + R-3-Hydroxyoctadecanoyl-acyl-carrierprotein- in the cytosol. 3-oxoacyl-[acyl-carrier-protein] reductase (n-C18:0) (EC 1.1.1.100), encoded by CP102277_1_605.
- R-3-Hydroxyoctadecanoyl-acyl-carrierprotein- -> H2O + trans-octadec-2-enoyl-[acyl-carrier protein] in the cytosol. 3-hydroxyacyl-[acyl-carrier-protein] dehydratase (n-C18:0) (EC 4.2.1.59), no gene assigned.
- H+ + NADPH + 3-oxo-cis-vacc-11-enoyl-[acyl-carrier protein] <-> NADP + (R)-3-hydroxy-cis-vacc-11-enoyl-[acyl-carrier protein] in the cytosol. 3-oxoacyl-[acyl-carrier-protein] reductase (n-C18:1) (EC 1.1.1.100), encoded by CP102277_1_605.
- (R)-3-hydroxy-cis-vacc-11-enoyl-[acyl-carrier protein] -> H2O + trans-3-cis-11-vacceoyl-[acyl-carrier protein] in the cytosol. 3-hydroxyacyl-[acyl-carrier-protein] dehydratase (n-C18:1) (EC 4.2.1.59), no gene assigned.
- H+ + NADH + trans-3-cis-11-vacceoyl-[acyl-carrier protein] <-> NAD + Octadecenoyl-ACP in the cytosol. enoyl-[acyl-carrier-protein] reductase (NADH) (n-C18:1) (EC 1.3.1.9), encoded by CP102277_1_603.
- H+ + NADPH + trans-3-cis-11-vacceoyl-[acyl-carrier protein] <-> NADP + Octadecenoyl-ACP in the cytosol. enoyl-[acyl-carrier-protein] reductase (NADPH) (n-C18:1) (EC 1.3.1.10, 1.3.1.104, 1.3.1.39), encoded by CP102277_1_603.
- H2O + Octadecanoyl-ACP -> H+ + ACP + ocdca in the cytosol. fatty-acyl-ACP hydrolase (EC 3.1.2.14), no gene assigned.